# Cutin, suberine and wax biosynthesis - Mycolicibacterium neoaurum VKM Ac-1815D
KEGG pathway mne00073
Organism: Mycolicibacterium neoaurum VKM Ac-1815D (Prokaryotes > Bacteria > Actinomycetota > Mycolicibacterium)
Projected from a reference pathway through KEGG orthologs, so not all of it need apply to this organism.
Class: Metabolism > Lipid metabolism

Reactions
* Long-chain acyl-CoA + Primary alcohol => Wax ester. Long-chain acyl-CoA + Long-chain alcohol <=> CoA + Wax ester (R13459, EC 2.3.1.75). Catalysed by wax synthase / diacylglycerol O-acyltransferase: D174_02870, D174_08550, D174_15265, D174_18150, D174_19635, D174_24030.
* Long-chain acyl-CoA => Long-chain alcohol. Long-chain acyl-CoA + 2 NADPH + 2 H+ <=> Long-chain alcohol + 2 NADP+ + CoA (R10104, EC 1.2.1.84). Catalysed by alcohol-forming fatty acyl-CoA reductase: D174_07590.
